Path2Models BMID000000142323: Benzoate degradation
Organism: Alteromonas macleodii (strain Balearic Sea AD45)
3 reactions and 7 genes.
The model assigns no subsystems; reactions are grouped by the KEGG pathway of their KEGG reaction, so a group may be only a fragment of its pathway. Arrows are two-way because the pipeline did not curate directions.

- H2O + crotonoyl-CoA(4-) <=> (S)-3-hydroxybutanoyl-CoA(4-) in the intracellular. (S)-3-Hydroxybutanoyl-CoA hydro-lyase (EC 4.2.1.-, 4.2.1.116, 4.2.1.17, 4.2.1.55), encoded by AMBAS45_02605 or AMBAS45_06015 or AMBAS45_12430 or AMBAS45_13925. KEGG R03026.
- H(+) + acetoacetyl-CoA(4-) + NADPH <=> (S)-3-hydroxybutanoyl-CoA(4-) + NADP(+) in the intracellular. (S)-3-Hydroxybutanoyl-CoA:NADP+ oxidoreductase (EC 1.1.1.157, 1.1.1.35), encoded by AMBAS45_02605 or AMBAS45_06015 or AMBAS45_08575. KEGG R01976.
- CoA + acetoacetyl-CoA(4-) <=> 2 acetyl-CoA(4-) in the intracellular. Acetyl-CoA:acetyl-CoA C-acetyltransferase (EC 2.3.1.16, 2.3.1.9), encoded by AMBAS45_08230 or AMBAS45_08580. KEGG R00238.

Genes: AMBAS45_02605, AMBAS45_06015, AMBAS45_12430, AMBAS45_13925, AMBAS45_08230, AMBAS45_08580, AMBAS45_08575